Sulfur metabolism in Veillonella dispar ATCC 17748
Subsystem of . (ModelSEED/MicrobiomeNotebooks), a genome-scale metabolic model of Veillonella dispar ATCC 17748. It holds 3 reactions and 3 genes.
The model file names no subsystems; reactions are grouped by the subsystem or pathway that their identifiers have in BiGG, VMH, KEGG or MetaCyc, so a group may be only a fragment of its pathway.

- HCN + H2S2O3 <=> H+ + Sulfite + Thiocyanate in the cytosol. thiosulfate:cyanide sulfurtranserase (EC 2.8.1.1), encoded by NBPJEL_08330.
- 3-phosphoadenylylsulfate + trdrd => Adenosine 3-5-bisphosphate + H+ + Sulfite + trdox in the cytosol. adenosine 3',5'-bisphosphate,sulfite:oxidized-thioredoxin oxidoreductase (3'-phosphoadenosine-5'-phosphosulfate -forming) (EC 1.8.4.8), encoded by NBPJEL_03415 or NBPJEL_03805.
- APS + FADH2 => FAD + AMP + 2 H+ + Sulfite in the cytosol. AMP,sulfite:acceptor oxidoreductase (adenosine-5'-phosphosulfate-forming) (EC 1.8.99.2), no gene assigned.

Genes: NBPJEL_08330, NBPJEL_03415, NBPJEL_03805